One subsystem of SRR9219900.asm1 (Gibbons-Lab/2021_microbiome_course_data), a genome-scale metabolic model of an organism or community that the file does not name: 405 reactions and 336 genes (part 3 of 3).
The model file names no subsystems; reactions are grouped by the subsystem or pathway that their identifiers have in BiGG, VMH, KEGG or MetaCyc, so a group may be only a fragment of its pathway.

reaction | equation | compartment | EC | gene rule | PMID
H+/Propionate symporter (periplasm) | H+ [periplasm] + Propionate (n-C3:0) [periplasm] -> H+ [cytosol] + Propionate (n-C3:0) [cytosol] | several | - | k141_175_61 | -
Na+/Propionate symporter (periplasm) | Sodium [periplasm] + Propionate (n-C3:0) [periplasm] -> Sodium [cytosol] + Propionate (n-C3:0) [cytosol] | several | - | k141_175_61 or k141_50_80 | -
3-phenylpropionate transport via proton symport, reversible (periplasm) | H+ [periplasm] + Phenylpropanoate [periplasm] -> H+ [cytosol] + Phenylpropanoate [cytosol] | several | - | k141_111_56 | -
L-Prolinylglycine (Pro-Gly) transport via ABC system (periplasm) | ATP [cytosol] + H2O [cytosol] + L-Prolinylglycine [periplasm] -> ADP [cytosol] + H+ [cytosol] + Phosphate [cytosol] + L-Prolinylglycine [cytosol] | several | - | k141_194_52 and k141_194_53 and k141_194_54 and k141_194_55 and k141_194_56 | -
L-proline transport via ABC system (periplasm) | ATP [cytosol] + H2O [cytosol] + L-Proline [periplasm] -> ADP [cytosol] + H+ [cytosol] + Phosphate [cytosol] + L-Proline [cytosol] | several | - | k141_36_48 or (k141_93_144 and k141_93_145) or (k141_14_25 and k141_14_26 and k141_14_27) or (k141_36_48 and k141_36_49 and k141_36_50) or (k141_174_1 and k141_174_2 and k141_174_3 and k141_174_4) | -
L-proline reversible transport via proton symport (periplasm) | H+ [periplasm] + L-Proline [periplasm] -> H+ [cytosol] + L-Proline [cytosol] | several | - | k141_175_106 or k141_38_29 | -
Na+/Proline-L symporter (periplasm) | Sodium [periplasm] + L-Proline [periplasm] -> Sodium [cytosol] + L-Proline [cytosol] | several | - | k141_50_80 | -
Psicoselysine transport via proton symport (periplasm) | H+ [periplasm] + Psicoselysine [periplasm] -> H+ [cytosol] + Psicoselysine [cytosol] | several | - | k141_39_33 | -
Pseudouridine transport via permease | Pseudouridine [periplasm] -> Pseudouridine [cytosol] | several | - | k141_93_110 | -
Putrescine transport via ABC system (periplasm) | ATP [cytosol] + H2O [cytosol] + Putrescine [periplasm] -> ADP [cytosol] + H+ [cytosol] + Phosphate [cytosol] + Putrescine [cytosol] | several | 3.6.3.31 | k141_94_6 or (k141_12_113 and k141_57_19) or (k141_94_6 and k141_94_7) or (k141_94_4 and k141_94_6 and k141_94_7) or (k141_12_113 and k141_12_114 and k141_12_115 and k141_12_116) or (k141_57_17 and k141_57_18 and k141_57_19 and k141_57_20) or (k141_94_4 and k141_94_5 and k141_94_6 and k141_94_7) | -
Putrescine/ornithine antiporter (periplasm) | Ornithine [cytosol] + Putrescine [periplasm] <-> Ornithine [periplasm] + Putrescine [cytosol] | several | - | k141_177_102 | -
Arginine/ornithine antiporter (periplasm) | L-Arginine [periplasm] + Ornithine [cytosol] <-> L-Arginine [cytosol] + Ornithine [periplasm] | several | - | k141_34_2 | -
Arginine/agmatine antiport (periplasm) | Agmatine [cytosol] + L-Arginine [periplasm] <-> Agmatine [periplasm] + L-Arginine [cytosol] | several | - | k141_175_111 | -
L-arginine transport out via proton antiport (cytoplasm to periplasm) | L-Arginine [cytosol] + H+ [periplasm] -> L-Arginine [periplasm] + H+ [cytosol] | several | - | k141_162_61 | -
L-arginine transport via ABC system (periplasm) | L-Arginine [periplasm] + ATP [cytosol] + H2O [cytosol] -> ADP [cytosol] + L-Arginine [cytosol] + H+ [cytosol] + Phosphate [cytosol] | several | 3.6.3.21 | (k141_174_1 and k141_71_49) or (k141_44_37 and k141_44_38 and k141_44_39) or (k141_174_1 and k141_174_2 and k141_174_3 and k141_174_4) or (k141_44_37 and k141_44_38 and k141_44_39 and k141_44_41) or (k141_57_24 and k141_57_25 and k141_57_26 and k141_57_27) or (k141_57_23 and k141_57_24 and k141_57_25 and k141_57_26 and k141_57_27) | -
L lysine transport in via proton symport  periplasm | L-Arginine [periplasm] + H+ [periplasm] -> L-Arginine [cytosol] + H+ [cytosol] | several | - | k141_93_118 | -
Ornithine transport via ABC system (periplasm) | ATP [cytosol] + H2O [cytosol] + Ornithine [periplasm] -> ADP [cytosol] + H+ [cytosol] + Ornithine [cytosol] + Phosphate [cytosol] | several | 3.6.3.21 | (k141_44_37 and k141_44_38 and k141_44_39) or (k141_44_37 and k141_44_38 and k141_44_39 and k141_44_41) or (k141_44_37 and k141_44_38 and k141_44_39 and k141_57_23) | -
Putrescine transport in via proton symport | H+ [periplasm] + Putrescine [periplasm] -> H+ [cytosol] + Putrescine [cytosol] | several | - | k141_119_107 or k141_177_102 or k141_209_55 | -
Pyridoxamine import | Pyridoxamine [periplasm] -> Pyridoxamine [cytosol] | several | - | - | -
Pyridoxine import | Pyridoxine [periplasm] -> Pyridoxine [cytosol] | several | - | - | -
Pyridoxal import | Pyridoxal [periplasm] -> Pyridoxal [cytosol] | several | - | - | -
Pyruvate reversible transport via proton symport (periplasm) | H+ [periplasm] + Pyruvate [periplasm] -> H+ [cytosol] + Pyruvate [cytosol] | several | - | k141_175_61 | -
Pyruvate transport via sodium symport | Sodium [periplasm] + Pyruvate [periplasm] -> Sodium [cytosol] + Pyruvate [cytosol] | several | - | k141_175_61 | -
P methyltoluene passive diffusion | P-methyltoluene [periplasm] -> P-methyltoluene [cytosol] | several | - | - | -
Quinateproton symport transport | H+ [periplasm] + Quinate [periplasm] -> H+ [cytosol] + Quinate [cytosol] | several | - | k141_79_35 | -
D-ribose transport via ABC system (periplasm) | ATP [cytosol] + H2O [cytosol] + D-Ribose [periplasm] -> ADP [cytosol] + H+ [cytosol] + Phosphate [cytosol] + D-Ribose [cytosol] | several | 3.6.3.17 | k141_93_125 or (k141_101_2 and k141_101_3 and k141_101_4) or (k141_101_4 and k141_101_5 and k141_111_68) or (k141_175_82 and k141_175_83 and k141_175_84) or (k141_193_95 and k141_193_96 and k141_193_97) or (k141_193_95 and k141_193_97 and k141_193_98) or (k141_101_2 and k141_101_3 and k141_101_4 and k141_101_5) or (k141_193_95 and k141_193_96 and k141_193_97 and k141_193_98) | -
L-rhamnose transport via proton symport (periplasm) | H+ [periplasm] + L-Rhamnose [periplasm] -> H+ [cytosol] + L-Rhamnose [cytosol] | several | - | k141_114_60 | -
Salmochelin S4 transport via ABC system periplasm | ATP [cytosol] + H2O [cytosol] + Salmochelin-S4 [cytosol] -> ADP [cytosol] + H+ [cytosol] + Phosphate [cytosol] + Salmochelin-S4 [periplasm] | several | - | k141_13_6 or k141_38_75 | -
Shikimate transport in via proton symport (periplasm) | H+ [periplasm] + Shikimate [periplasm] -> H+ [cytosol] + Shikimate [cytosol] | several | - | k141_100_2 or k141_15_15 or k141_79_35 | -
Sulfite transport via ABC system (periplasm) | ATP [cytosol] + H2O [cytosol] + Sulfite [periplasm] -> ADP [cytosol] + H+ [cytosol] + Phosphate [cytosol] + Sulfite [cytosol] | several | - | k141_114_51 and k141_33_5 and k141_33_6 and k141_33_7 | -
Sulfate transport via sodium symport | Sodium [periplasm] + Sulfate [periplasm] -> Sodium [cytosol] + Sulfate [cytosol] | several | - | k141_44_23 | -
Sulfoacetate transport via ABC system (periplasm) | ATP [cytosol] + H2O [cytosol] + Sulfoacetate [periplasm] -> ADP [cytosol] + H+ [cytosol] + Phosphate [cytosol] + Sulfoacetate [cytosol] | several | - | k141_13_28 or k141_84_6 or (k141_13_25 and k141_13_28) or (k141_84_5 and k141_84_6) or (k141_13_25 and k141_13_26 and k141_13_28) or (k141_84_5 and k141_84_6 and k141_84_8) | -
D-tartrate transport via proton symport (3 H) (periplasm) | 3 H+ [periplasm] + D-tartrate [periplasm] -> 3 H+ [cytosol] + D-tartrate [cytosol] | several | - | k141_175_119 | -
Taurine transport via ABC system (periplasm) | ATP [cytosol] + H2O [cytosol] + Taurine [periplasm] -> ADP [cytosol] + H+ [cytosol] + Phosphate [cytosol] + Taurine [cytosol] | several | 3.6.3.36 | k141_84_6 or (k141_84_5 and k141_84_6) or (k141_13_25 and k141_13_26 and k141_13_28) or (k141_84_5 and k141_84_6 and k141_84_8) | -
Thiocyanate transport via diffusion  periplasm to periplasm | Thiocyanate [periplasm] <-> Thiocyanate [cytosol] | several | - | none (spontaneous) | -
Thymidine transport in via proton symport (periplasm) | H+ [periplasm] + Thymidine [periplasm] -> H+ [cytosol] + Thymidine [cytosol] | several | - | k141_134_4 or k141_44_106 | -
Thiamine transport via ABC system (periplasm) | ATP [cytosol] + H2O [cytosol] + Thiamin [periplasm] -> ADP [cytosol] + H+ [cytosol] + Phosphate [cytosol] + Thiamin [cytosol] | several | - | k141_27_69 and k141_27_70 and k141_27_71 | -
Thymine transport out via proton antiport  periplasm | H+ [periplasm] + Thymine [periplasm] -> H+ [cytosol] + Thymine [cytosol] | several | - | k141_186_94 | -
Trinitrotoluene transport via diffusion  periplasm to cytosol  irreversible | 2 4 6 Trinitrotoluene [periplasm] -> 2 4 6 Trinitrotoluene [cytosol] | several | - | - | -
Tetracycline transport | H+ [periplasm] + Tetracycline [periplasm] -> H+ [cytosol] + Tetracycline [cytosol] | several | - | - | -
Uric acid transporter | H+ [periplasm] + Urate [periplasm] -> H+ [cytosol] + Urate [cytosol] | several | - | k141_162_24 | -
Uracil transport in via proton symport (periplasm) | H+ [periplasm] + Uracil [periplasm] -> H+ [cytosol] + Uracil [cytosol] | several | - | k141_111_16 or k141_162_24 or k141_168_60 or k141_50_71 | -
Urea transport via facilitate diffusion (periplasm) | Urea [periplasm] <-> Urea [cytosol] | several | - | k141_114_41 | -
Uridine transport in via proton symport (periplasm) | H+ [periplasm] + Uridine [periplasm] -> H+ [cytosol] + Uridine [cytosol] | several | - | k141_134_4 or k141_44_106 | -
Xanthine transport in via proton symport (periplasm) | H+ [periplasm] + Xanthine [periplasm] -> H+ [cytosol] + Xanthine [cytosol] | several | - | k141_111_16 or k141_162_19 or k141_162_24 or k141_168_60 | -
Xanthosine transport via proton symport (periplasm) | H+ [periplasm] + Xanthosine [periplasm] -> H+ [cytosol] + Xanthosine [cytosol] | several | - | k141_49_13 | -
L-xylulose transport in via proton symport (periplasm) | H+ [periplasm] + L-Xylulose [periplasm] -> H+ [cytosol] + L-Xylulose [cytosol] | several | - | k141_194_16 and k141_194_17 and k141_194_18 | -
D-xylose transport via ABC system (periplasm) | ATP [cytosol] + H2O [cytosol] + D-Xylose [periplasm] -> ADP [cytosol] + H+ [cytosol] + Phosphate [cytosol] + D-Xylose [cytosol] | several | - | k141_194_27 and k141_194_28 and k141_194_29 | -
D-xylose transport in via proton symport (periplasm) | H+ [periplasm] + D-Xylose [periplasm] -> H+ [cytosol] + D-Xylose [cytosol] | several | - | k141_168_63 or k141_175_21 | -
4-hydroxybenzoate transport out via antiporter | 4-Hydroxybenzoate [cytosol] + H+ [periplasm] -> 4-Hydroxybenzoate [periplasm] + H+ [cytosol] | several | - | k141_67_24 and k141_67_25 | -
UHBZ1t LPAREN pp RPAREN | 4-Hydroxybenzoate [periplasm] + H+ [periplasm] -> 4-Hydroxybenzoate [cytosol] + H+ [cytosol] | several | - | k141_206_13 | -
Autoinducer-2 ABC transporter | ATP [cytosol] + H2O [cytosol] + (2R,4S)-2-methyl-2,3,3,4-tetrahydroxytetrahydrofuran [periplasm] -> ADP [cytosol] + H+ [cytosol] + (2R,4S)-2-methyl-2,3,3,4-tetrahydroxytetrahydrofuran [cytosol] + Phosphate [cytosol] | several | - | k141_79_4 and k141_79_5 and k141_79_6 and k141_79_7 | -
Quorum signal AI-2 exporter | (2R,4S)-2-methyl-2,3,3,4-tetrahydroxytetrahydrofuran [cytosol] -> (2R,4S)-2-methyl-2,3,3,4-tetrahydroxytetrahydrofuran [periplasm] | several | - | k141_79_57 | -
L-alanine transport via ABC system (periplasm) | L-Alanine [periplasm] + ATP [cytosol] + H2O [cytosol] -> ADP [cytosol] + L-Alanine [cytosol] + H+ [cytosol] + Phosphate [cytosol] | several | - | (k141_14_25 and k141_14_26 and k141_14_27) or (k141_14_25 and k141_14_26 and k141_14_27 and k141_14_28 and k141_14_29) or (k141_14_25 and k141_14_26 and k141_14_27 and k141_14_28 and k141_14_31) | -
L-alanine export via facilited diffusion | L-Alanine [cytosol] -> L-Alanine [periplasm] | several | - | k141_36_41 | -
L-alanine transport in via proton symport (periplasm) | L-Alanine [periplasm] + H+ [periplasm] -> L-Alanine [cytosol] + H+ [cytosol] | several | - | k141_144_32 or k141_175_127 or k141_193_80 | -
L-alanine transport in via sodium symport (periplasm) | L-Alanine [periplasm] + Sodium [periplasm] -> L-Alanine [cytosol] + Sodium [cytosol] | several | - | k141_217_65 | -
L-arabinose transport via ABC system (periplasm) | L-Arabinose [periplasm] + ATP [cytosol] + H2O [cytosol] -> ADP [cytosol] + L-Arabinose [cytosol] + H+ [cytosol] + Phosphate [cytosol] | several | 3.6.3.17 | k141_71_63 and k141_71_64 and k141_71_65 | -
L-arabinose transport via proton antiport (periplasm) | L-Arabinose [cytosol] + H+ [periplasm] -> L-Arabinose [periplasm] + H+ [cytosol] | several | - | k141_79_19 | -
L-arabinose transport via proton symport (periplasm) | L-Arabinose [periplasm] + H+ [periplasm] -> L-Arabinose [cytosol] + H+ [cytosol] | several | - | k141_198_62 | -
Lysine/Cadaverine antiporter (periplasm) | 1,5-Diaminopentane [cytosol] + H+ [periplasm] + L-Lysine [periplasm] -> 1,5-Diaminopentane [periplasm] + H+ [cytosol] + L-Lysine [cytosol] | several | - | k141_175_129 | -
L-lysine transport out via proton antiport (cytoplasm to periplasm) | H+ [periplasm] + L-Lysine [cytosol] -> H+ [cytosol] + L-Lysine [periplasm] | several | - | k141_162_61 or k141_57_37 | -
L-lysine transport via ABC system (periplasm) | ATP [cytosol] + H2O [cytosol] + L-Lysine [periplasm] -> ADP [cytosol] + H+ [cytosol] + L-Lysine [cytosol] + Phosphate [cytosol] | several | 3.6.3.21 | (k141_174_1 and k141_71_49) or (k141_44_37 and k141_44_38 and k141_44_39) or (k141_174_1 and k141_44_39 and k141_44_41 and k141_57_24) or (k141_44_37 and k141_44_38 and k141_44_39 and k141_44_41) or (k141_44_37 and k141_44_38 and k141_44_39 and k141_57_23) | -
L-lysine transport in via proton symport (periplasm) | H+ [periplasm] + L-Lysine [periplasm] -> H+ [cytosol] + L-Lysine [cytosol] | several | - | k141_93_118 | -
Cadmium (Cd+2) transport out via proton antiport (periplasm) | Cadmium [cytosol] + H+ [periplasm] + Potassium [periplasm] -> Cadmium [periplasm] + H+ [cytosol] + Potassium [cytosol] | several | - | k141_186_8 or k141_51_3 or (k141_114_53 and k141_186_8) | -
Ammonium transport out via K+ antiport (periplasm) | Potassium [cytosol] + Ammonium [periplasm] -> Potassium [periplasm] + Ammonium [cytosol] | several | - | k141_38_78 | -
Cobalt transport out via proton antiporter (periplasm) | Co2+ [cytosol] + H+ [periplasm] + Potassium [periplasm] -> Co2+ [periplasm] + H+ [cytosol] + Potassium [cytosol] | several | - | k141_186_8 or k141_51_3 or (k141_114_53 and k141_186_8) | -
Iron(II) transport out via antiport (periplasm) | Fe2+ [cytosol] + H+ [periplasm] + Potassium [periplasm] -> Fe2+ [periplasm] + H+ [cytosol] + Potassium [cytosol] | several | - | k141_186_8 or (k141_114_53 and k141_186_8) | -
Iron (II) transport via ABC system (GTP) (periplasm) | Fe2+ [periplasm] + GTP [cytosol] + H2O [cytosol] -> Fe2+ [cytosol] + GDP [cytosol] + H+ [cytosol] + Phosphate [cytosol] | several | - | k141_39_71 | -
H+/K+ gastric/non-gastric P-ATPase and ABC ATPase (periplasm) | ATP [cytosol] + H2O [cytosol] + Potassium [periplasm] -> ADP [cytosol] + H+ [periplasm] + Potassium [cytosol] + Phosphate [cytosol] | several | 3.6.3.10, 3.6.3.12 | k141_177_108 and k141_177_109 and k141_177_110 | -
Nickel transport out via antiport (periplasm) | H+ [periplasm] + Potassium [periplasm] + Nickel [cytosol] -> H+ [cytosol] + Potassium [cytosol] + Nickel [periplasm] | several | - | k141_186_8 or k141_51_3 or (k141_114_53 and k141_186_8) | -
Zinc transport out via antiport (periplasm) | H+ [periplasm] + Potassium [periplasm] + Zinc [cytosol] -> H+ [cytosol] + Potassium [cytosol] + Zinc [periplasm] | several | - | k141_186_8 or k141_51_3 or (k141_114_53 and k141_186_8) | -
Choline transport via ABC system (periplasm) | ATP [cytosol] + Choline [periplasm] + H2O [cytosol] -> ADP [cytosol] + Choline [cytosol] + H+ [cytosol] + Phosphate [cytosol] | several | - | (k141_36_48 and k141_36_49) or (k141_93_144 and k141_93_145) or (k141_93_143 and k141_93_144 and k141_93_145) or (k141_93_142 and k141_93_143 and k141_93_144 and k141_93_145) | -
Choline transport via proton antiport (periplasm) | Choline [cytosol] + H+ [periplasm] -> Choline [periplasm] + H+ [cytosol] | several | - | k141_71_31 | -
Choline transport via proton symport (periplasm) | Choline [periplasm] + H+ [periplasm] -> Choline [cytosol] + H+ [cytosol] | several | - | k141_54_2 or k141_71_162 | -
Choline  sodium cotransport | Choline [periplasm] + Sodium [periplasm] -> Choline [cytosol] + Sodium [cytosol] | several | - | k141_54_2 | -
D-carnitine transport via ABC system (periplasm) | ATP [cytosol] + D-Carnitine [periplasm] + H2O [cytosol] -> ADP [cytosol] + D-Carnitine [cytosol] + H+ [cytosol] + Phosphate [cytosol] | several | - | k141_36_48 and k141_36_49 and k141_36_50 | -
L-carnitine/D-carnitine antiporter (periplasm) | D-Carnitine [cytosol] + L-Carnitine [periplasm] -> D-Carnitine [periplasm] + L-Carnitine [cytosol] | several | - | k141_27_96 | -
D-carnitine outward transport (H+ antiport) | D-Carnitine [periplasm] + H+ [periplasm] -> D-Carnitine [cytosol] + H+ [cytosol] | several | - | k141_175_106 | -
Chromate transport via ABC system (periplasm) | ATP [cytosol] + Chromate [periplasm] + H2O [cytosol] -> ADP [cytosol] + Chromate [cytosol] + H+ [cytosol] + Phosphate [cytosol] | several | - | k141_114_51 and k141_33_5 and k141_33_6 and k141_33_7 | -
Chromate transport out via proton antiport (cytoplasm to periplasm) | Chromate [cytosol] + H+ [periplasm] -> Chromate [periplasm] + H+ [cytosol] | several | - | - | -
L cystine uptake via ABC system periplasm | ATP [cytosol] + L Cystine [periplasm] + H2O [cytosol] -> ADP [cytosol] + L Cystine [cytosol] + H+ [cytosol] + Phosphate [cytosol] | several | 3.6.3.21 | - | -
Cystine efflux transport | L Cystine [cytosol] -> L Cystine [periplasm] | several | - | k141_114_25 | -
L-cysteine export via ABC system (cytoplasm to periplasm) | ATP [cytosol] + L-Cysteine [cytosol] + H2O [cytosol] -> ADP [cytosol] + L-Cysteine [periplasm] + H+ [cytosol] + Phosphate [cytosol] | several | 3.6.3.21 | k141_57_48 and k141_57_49 | -
L-cysteine uptake via ABC system (periplasm) | ATP [cytosol] + L-Cysteine [periplasm] + H2O [cytosol] -> ADP [cytosol] + L-Cysteine [cytosol] + H+ [cytosol] + Phosphate [cytosol] | several | 3.6.3.21 | k141_71_47 and k141_71_49 and k141_71_50 | -
L-cysteine export via facilitated transport | L-Cysteine [cytosol] -> L-Cysteine [periplasm] | several | - | k141_111_100 or k141_79_24 | -
D-arabinose transport via ABC system (periplasm) | D Arabinose [periplasm] + ATP [cytosol] + H2O [cytosol] -> ADP [cytosol] + D Arabinose [cytosol] + H+ [cytosol] + Phosphate [cytosol] | several | - | k141_71_63 and k141_71_64 and k141_71_65 | -
D-arabinose transport via proton antiport (periplasm) | D Arabinose [cytosol] + H+ [periplasm] -> D Arabinose [periplasm] + H+ [cytosol] | several | - | k141_79_19 | -
D-arabinose transport via proton symport (periplasm) | D Arabinose [periplasm] + H+ [periplasm] -> D Arabinose [cytosol] + H+ [cytosol] | several | - | k141_198_62 | -
Formate transport via proton symport (uptake only, periplasm) | Formate [periplasm] + H+ [periplasm] -> Formate [cytosol] + H+ [cytosol] | several | - | k141_111_11 or k141_44_77 or k141_57_66 | -
Formate transport via diffusion (cytoplasm to periplasm) | Formate [cytosol] -> Formate [periplasm] | several | - | k141_111_11 or k141_57_66 | -
Oxalate:Formate antiporter (periplasm) | Formate [cytosol] + Oxalate [periplasm] <-> Formate [periplasm] + Oxalate [cytosol] | several | - | k141_194_50 | -
Glycine betaine transport via ABC system (periplasm) | ATP [cytosol] + Glycine betaine [periplasm] + H2O [cytosol] -> ADP [cytosol] + Glycine betaine [cytosol] + H+ [cytosol] + Phosphate [cytosol] | several | - | (k141_36_48 and k141_36_49) or (k141_93_144 and k141_93_145) or (k141_36_48 and k141_36_49 and k141_36_50) or (k141_93_143 and k141_93_144 and k141_93_145) or (k141_93_142 and k141_93_143 and k141_93_144 and k141_93_145) | -
Glycine betaine transport via proton antiport (periplasm) | Glycine betaine [cytosol] + H+ [periplasm] -> Glycine betaine [periplasm] + H+ [cytosol] | several | - | k141_71_31 | -
Glycine betaine transport via proton symport (periplasm) | Glycine betaine [periplasm] + H+ [periplasm] -> Glycine betaine [cytosol] + H+ [cytosol] | several | - | k141_175_106 or k141_71_162 | -
Betaine transport  sodium symport | Glycine betaine [periplasm] + Sodium [periplasm] -> Glycine betaine [cytosol] + Sodium [cytosol] | several | - | k141_54_2 | -
Glycine transport in via proton symport (periplasm) | Glycine [periplasm] + H+ [periplasm] -> Glycine [cytosol] + H+ [cytosol] | several | - | k141_144_32 or k141_193_80 or k141_71_162 | -
Glycine transport via facillitated diffusion | Glycine [cytosol] <-> Glycine [periplasm] | several | - | k141_114_41 | -
Glycine transport in via sodium symport (periplasm) | Glycine [periplasm] + Sodium [periplasm] -> Glycine [cytosol] + Sodium [cytosol] | several | - | k141_217_65 | -
Guanosine transport in via proton symport (periplasm) | Guanosine [periplasm] + H+ [periplasm] -> Guanosine [cytosol] + H+ [cytosol] | several | - | k141_134_4 | -
Guanosine transport out via proton antiport (periplasm) | Guanosine [cytosol] + H+ [periplasm] -> Guanosine [periplasm] + H+ [cytosol] | several | - | k141_168_68 | -
Glutathione export via ABC system (cytoplasm to periplasm) | ATP [cytosol] + Reduced glutathione [cytosol] + H2O [cytosol] -> ADP [cytosol] + Reduced glutathione [periplasm] + H+ [cytosol] + Phosphate [cytosol] | several | - | k141_38_76 or (k141_57_48 and k141_57_49) | -
Reduced glutathione via ABC system (periplasm) | ATP [cytosol] + Reduced glutathione [periplasm] + H2O [cytosol] -> ADP [cytosol] + Reduced glutathione [cytosol] + H+ [cytosol] + Phosphate [cytosol] | several | - | k141_176_25 and k141_176_26 and k141_176_27 and k141_176_28 | -
L-isoleucine transport via ABC system (periplasm) | ATP [cytosol] + H2O [cytosol] + L-Isoleucine [periplasm] -> ADP [cytosol] + H+ [cytosol] + L-Isoleucine [cytosol] + Phosphate [cytosol] | several | - | (k141_14_25 and k141_14_26 and k141_14_27 and k141_14_31) or (k141_174_1 and k141_174_2 and k141_174_3 and k141_174_4) or (k141_14_25 and k141_14_26 and k141_14_27 and k141_14_28 and k141_14_29) or (k141_14_25 and k141_14_26 and k141_14_27 and k141_14_28 and k141_14_31) | -
L-isoleucine transport out via proton antiport (periplasm) | H+ [periplasm] + L-Isoleucine [cytosol] -> H+ [cytosol] + L-Isoleucine [periplasm] | several | - | k141_193_7 | -
L-isoleucine reversible transport via proton symport (periplasm) | H+ [periplasm] + L-Isoleucine [periplasm] -> H+ [cytosol] + L-Isoleucine [cytosol] | several | - | k141_38_28 | -
Inosine transport in via proton symport (periplasm) | H+ [periplasm] + Inosine [periplasm] -> H+ [cytosol] + Inosine [cytosol] | several | - | k141_134_4 or k141_44_106 or k141_49_13 | -
Inosine transport out via proton antiport (perisplasm) | H+ [periplasm] + Inosine [cytosol] -> H+ [cytosol] + Inosine [periplasm] | several | - | k141_168_68 | -
Lactose transport via proton aniport (periplasm) | H+ [periplasm] + Lactose [cytosol] -> H+ [cytosol] + Lactose [periplasm] | several | - | k141_27_66 or k141_79_19 or k141_93_104 | -
Lactose transport via proton symport (periplasm) | H+ [periplasm] + Lactose [periplasm] -> H+ [cytosol] + Lactose [cytosol] | several | - | k141_84_26 | -
L-leucine transport via ABC system (periplasm) | ATP [cytosol] + H2O [cytosol] + L-Leucine [periplasm] -> ADP [cytosol] + H+ [cytosol] + L-Leucine [cytosol] + Phosphate [cytosol] | several | - | (k141_14_25 and k141_14_26 and k141_14_27) or (k141_14_25 and k141_14_26 and k141_14_27 and k141_14_28) or (k141_14_25 and k141_14_26 and k141_14_27 and k141_14_31) or (k141_174_1 and k141_174_2 and k141_174_3 and k141_174_4) or (k141_14_25 and k141_14_26 and k141_14_27 and k141_14_28 and k141_14_29) or (k141_14_25 and k141_14_26 and k141_14_27 and k141_14_28 and k141_14_31) | -
L-leucine transport out via proton antiport (periplasm) | H+ [periplasm] + L-Leucine [cytosol] -> H+ [cytosol] + L-Leucine [periplasm] | several | - | k141_193_7 or k141_71_165 | -
L-leucine reversible transport via proton symport (periplasm) | H+ [periplasm] + L-Leucine [periplasm] -> H+ [cytosol] + L-Leucine [cytosol] | several | - | k141_38_28 | -
Melibiose transport in via symport (periplasm) | H+ [periplasm] + Melibiose [periplasm] -> H+ [cytosol] + Melibiose [cytosol] | several | - | k141_175_116 or k141_84_26 | -
Melibiose transport in via antiport (periplasm) | H+ [periplasm] + Melibiose [cytosol] -> H+ [cytosol] + Melibiose [periplasm] | several | - | k141_79_19 | -
L-methionine transport via ABC system (periplasm) | ATP [cytosol] + H2O [cytosol] + L-Methionine [periplasm] -> ADP [cytosol] + H+ [cytosol] + L-Methionine [cytosol] + Phosphate [cytosol] | several | - | (k141_203_2 and k141_203_3) or (k141_203_2 and k141_203_3 and k141_203_4) or (k141_174_1 and k141_174_2 and k141_174_3 and k141_174_4) | -
L-methionine tranport out via proton antiport (periplasm) | H+ [periplasm] + L-Methionine [cytosol] -> H+ [cytosol] + L-Methionine [periplasm] | several | - | k141_193_7 or k141_71_165 | -
Manganese transport in via permease (no H+) | Manganese [cytosol] -> Manganese [periplasm] | several | - | k141_71_141 | -
Manganese (Mn+2) transport in via proton symport (periplasm) | H+ [periplasm] + Manganese [periplasm] -> H+ [cytosol] + Manganese [cytosol] | several | - | k141_44_105 or (k141_170_24 and k141_170_25 and k141_170_26) | -
Protoheme transport via ABC system  periplasm to cytosol | ATP [cytosol] + H2O [cytosol] + Protoheme [periplasm] -> ADP [cytosol] + H+ [cytosol] + Protoheme [cytosol] + Phosphate [cytosol] | several | - | k141_91_2 and k141_95_38 and k141_95_40 | -
Protoheme transport via ABC system (periplasm) | ATP [cytosol] + H2O [cytosol] + Protoheme [cytosol] -> ADP [cytosol] + H+ [cytosol] + Protoheme [periplasm] + Phosphate [cytosol] | several | 3.6.3.41 | (k141_93_75 and k141_93_76 and k141_93_77) or (k141_93_75 and k141_93_76 and k141_93_77 and k141_93_78 and k141_93_79) | -
L-phenylalanine reversible transport via proton symport (periplasm) | H+ [periplasm] + L-Phenylalanine [periplasm] -> H+ [cytosol] + L-Phenylalanine [cytosol] | several | - | k141_113_22 or k141_14_44 or k141_186_7 or k141_27_28 | -
L-phenylalanine transport out (periplasm) | L-Phenylalanine [cytosol] -> L-Phenylalanine [periplasm] | several | - | k141_113_22 | -
L-serine reversible transport via proton symport (periplasm) | H+ [periplasm] + L-Serine [periplasm] -> H+ [cytosol] + L-Serine [cytosol] | several | - | k141_163_29 or k141_198_19 | -
L-serine export via facilitated transport | L-Serine [cytosol] -> L-Serine [periplasm] | several | - | k141_79_24 | -
L-serine via sodium symport (periplasm) | Sodium [periplasm] + L-Serine [periplasm] -> Sodium [cytosol] + L-Serine [cytosol] | several | - | k141_163_54 | -
Spermidine transport via ABC system (periplasm) | ATP [cytosol] + H2O [cytosol] + Spermidine [periplasm] -> ADP [cytosol] + H+ [cytosol] + Phosphate [cytosol] + Spermidine [cytosol] | several | 3.6.3.31 | (k141_12_113 and k141_57_19) or (k141_94_6 and k141_94_7) or (k141_94_4 and k141_94_6 and k141_94_7) or (k141_12_113 and k141_12_114 and k141_12_115 and k141_12_116) or (k141_94_4 and k141_94_5 and k141_94_6 and k141_94_7) | -
Spermidine transport out via proton antiport (periplasm) | H+ [periplasm] + Spermidine [cytosol] -> H+ [cytosol] + Spermidine [periplasm] | several | - | k141_79_55 and k141_79_56 | -
L-threonine transport via ABC system (periplasm) | ATP [cytosol] + H2O [cytosol] + L-Threonine [periplasm] -> ADP [cytosol] + H+ [cytosol] + Phosphate [cytosol] + L-Threonine [cytosol] | several | - | (k141_14_25 and k141_14_26 and k141_14_27 and k141_14_28 and k141_14_29) or (k141_14_25 and k141_14_26 and k141_14_27 and k141_14_28 and k141_14_31) | -
L-threonine efflux transport via proton antiport (periplasm) | H+ [periplasm] + L-Threonine [cytosol] -> H+ [cytosol] + L-Threonine [periplasm] | several | - | k141_112_9 or k141_176_9 | -
L-threonine reversible transport via proton symport (periplasm) | H+ [periplasm] + L-Threonine [periplasm] -> H+ [cytosol] + L-Threonine [cytosol] | several | - | k141_163_29 | -
L-threonine  via sodium symport (periplasm) | Sodium [periplasm] + L-Threonine [periplasm] -> Sodium [cytosol] + L-Threonine [cytosol] | several | - | k141_163_54 | -
L-tryptophan reversible transport via proton symport (periplasm) | H+ [periplasm] + L-Tryptophan [periplasm] -> H+ [cytosol] + L-Tryptophan [cytosol] | several | - | k141_113_22 or k141_14_44 or k141_168_114 or k141_27_28 or k141_56_55 | -
L-tryptophan transport out (periplasm) | L-Tryptophan [cytosol] -> L-Tryptophan [periplasm] | several | - | k141_113_22 | -
L-tyrosine reversible transport via proton symport (periplasm) | H+ [periplasm] + L-Tyrosine [periplasm] -> H+ [cytosol] + L-Tyrosine [cytosol] | several | - | k141_113_22 or k141_14_44 or k141_186_7 or k141_27_28 or k141_71_57 | -
L-tyrosine transport out (periplasm) | L-Tyrosine [cytosol] -> L-Tyrosine [periplasm] | several | - | k141_113_22 | -
L-valine transport via ABC system (periplasm) | ATP [cytosol] + H2O [cytosol] + L-Valine [periplasm] -> ADP [cytosol] + H+ [cytosol] + Phosphate [cytosol] + L-Valine [cytosol] | several | - | (k141_14_25 and k141_14_26 and k141_14_27 and k141_14_31) or (k141_174_1 and k141_174_2 and k141_174_3 and k141_174_4) or (k141_14_25 and k141_14_26 and k141_14_27 and k141_14_28 and k141_14_29) or (k141_14_25 and k141_14_26 and k141_14_27 and k141_14_28 and k141_14_31) | -
L-valine transport out via proton antiport (periplasm) | H+ [periplasm] + L-Valine [cytosol] -> H+ [cytosol] + L-Valine [periplasm] | several | - | k141_193_7 or (k141_36_52 and k141_36_53) | -
L-valine reversible transport via proton symport (periplasm) | H+ [periplasm] + L-Valine [periplasm] -> H+ [cytosol] + L-Valine [cytosol] | several | - | k141_38_28 or (k141_36_52 and k141_36_53) | -

Subsystem: Transport, Inner Membrane